One subsystem of agita_genomic (mishakula-group/Dechloromonas_agitata_GSM), a genome-scale metabolic model of an organism or community that the file does not name: 12 reactions and 3 genes.

- H2O-c0 + O2-c0 + Tryptamine-c0 -> H2O2-c0 + NH3-c0 + Indoleacetaldehyde-c0 in the cytosol. Tryptamine:oxygen oxidoreductase(deaminating) (EC 1.4.3.4, 1.4.3.9), encoded by NZ_KI912532_1_389072_387834.
- H2O-c0 + O2-c0 + Tyramine-c0 -> H2O2-c0 + NH3-c0 + 4-Hydroxyphenylacetaldehyde-c0 in the cytosol. Tyramine:oxygen oxidoreductase(deaminating)(flavin-containing) (EC 1.4.3.4, 1.4.3.9), encoded by NZ_KI912532_1_389072_387834.
- H2O-c0 + O2-c0 + Aminoacetone-c0 -> H2O2-c0 + NH3-c0 + 2-Oxopropanal-c0 in the cytosol. aminoacetone:oxygen oxidoreductase(deaminating) (EC 1.4.3.4, 1.4.3.9), encoded by NZ_KI912532_1_389072_387834.
- H2O-c0 + O2-c0 + Arterenol-c0 -> H2O2-c0 + NH3-c0 + 3,4-Dihydroxymandelaldehyde-c0 in the cytosol. 4-[(1R)-2-Amino-1-hydroxyethyl]-1,2-benzenediol:oxygen oxidoreductase(deaminating)(flavin-containing) (EC 1.4.3.4, 1.4.3.9), encoded by NZ_KI912532_1_389072_387834.
- H2O-c0 + O2-c0 + Phenethylamine-c0 -> H2O2-c0 + NH3-c0 + alpha-Tolualdehyde-c0 in the cytosol. Phenethylamine:oxygen oxidoreductase (deaminating) (EC 1.4.3.4, 1.4.3.9), encoded by NZ_KI912532_1_389072_387834.
- H2O-c0 + NAD-c0 + alpha-Tolualdehyde-c0 <-> H+-c0 + NADH-c0 + PACT-c0 in the cytosol. Phenylacetaldehyde:NAD+ oxidoreductase (EC 1.2.1.5), encoded by NZ_KI912532_1_1338042_1336603 or NZ_KI912532_1_1972421_1970919.
- H2O-c0 + O2-c0 + Serotonin-c0 -> H2O2-c0 + NH3-c0 + 5-Hydroxyindoleacetaldehyde-c0 in the cytosol. 5-Hydroxytryptamine:oxygen oxidoreductase(deaminating)(flavin-containing) (EC 1.4.3.4, 1.4.3.9), encoded by NZ_KI912532_1_389072_387834.
- H2O-c0 + O2-c0 + N-Acetylputrescine-c0 -> H2O2-c0 + NH3-c0 + N4-Acetylaminobutanal-c0 in the cytosol. N-Acetylputrescine:oxygen oxidoreductase(deaminating)(flavin-containing) (EC 1.4.3.4, 1.4.3.9), encoded by NZ_KI912532_1_389072_387834.
- H2O-c0 + O2-c0 + Dopamine-c0 -> H2O2-c0 + NH3-c0 + Protocatechuatealdehyde-c0 in the cytosol. 4-(2-Aminoethyl)-1,2-benzenediol:oxygen oxidoreductase(deaminating)(flavin-containing) (EC 1.4.3.4, 1.4.3.9), encoded by NZ_KI912532_1_389072_387834.
- H2O-c0 + O2-c0 + 3-Methylhistamine-c0 -> H2O2-c0 + NH3-c0 + Methylimidazoleacetaldehyde in the cytosol. N-Methylhistamine:oxygen oxidoreductase (deaminating) (copper-containing) (EC 1.4.3.4, 1.4.3.9), encoded by NZ_KI912532_1_389072_387834.
- H2O-c0 + O2-c0 + 3-Methoxytyramine-c0 -> H2O2-c0 + NH3-c0 + 3-Methoxy-4-hydroxyphenylacetaldehyde-c0 in the cytosol. 3-Methoxytyramine:oxygen oxidoreductase (deaminating) (copper-containing) (EC 1.4.3.4, 1.4.3.9), encoded by NZ_KI912532_1_389072_387834.
- H2O-c0 + O2-c0 + L-Normetanephrine-c0 -> H2O2-c0 + NH3-c0 + 3-Methoxy-4-hydroxyphenylglycolaldehyde in the cytosol. L-Normetanephrine:oxygen oxidoreductase (deaminating) (copper-containing) (EC 1.4.3.4, 1.4.3.9), encoded by NZ_KI912532_1_389072_387834.

Subsystem: phenylethylamine degradation I